Peptidoglycan biosynthesis - Stenotrophomonas sp. 169
KEGG pathway steq00550
Organism: Stenotrophomonas sp. 169 (Prokaryotes > Bacteria > other Gammaproteobacteria > Stenotrophomonas)
Projected from a reference pathway through KEGG orthologs, so not all of it need apply to this organism.
Only part of this genome's gene assignments is listed here.
Class: Metabolism > Glycan biosynthesis and metabolism

Peptidoglycan is a macromolecule made of long aminosugar strands cross-linked by short peptides. It forms the cell wall in bacteria surrounding the cytoplasmic membrane. The glycan strands are typically comprised of repeating N-acetylglucosamine (GlcNAc) and N-acetylmuramic acid (MurNAc) disaccharides. Each MurNAc is linked to a peptide of three to five amino acid residues. Disaccharide subunits are first assembled on the cytoplasmic side of the bacterial membrane on a polyisoprenoid anchor (lipid I and II). Polymerization of disaccharide subunits by transglycosylases and cross-linking of glycan strands by transpeptidases occur on the other side of the membrane. Bacterial cell wall biosynthesis inhibitors form a major class of antibiotics.

## Reactions
* UDP-N-acetyl-alpha-D-glucosamine => UDP-N-acetyl-3-(1-carboxyvinyl)-D-glucosamine. Phosphoenolpyruvate + UDP-N-acetyl-alpha-D-glucosamine <=> UDP-N-acetyl-3-(1-carboxyvinyl)-D-glucosamine + Orthophosphate (R00660, EC 2.5.1.7). Catalysed by UDP-N-acetylglucosamine 1-carboxyvinyltransferase: murA (ICJ04_04695).
* UDP-N-acetyl-3-(1-carboxyvinyl)-D-glucosamine => UDP-N-acetylmuramate. UDP-N-acetylmuramate + NAD+ <=> UDP-N-acetyl-3-(1-carboxyvinyl)-D-glucosamine + NADH + H+ (R03191, EC 1.3.1.98). Catalysed by UDP-N-acetylmuramate dehydrogenase: murB (ICJ04_10665).
* UDP-N-acetylmuramate => UDP-N-acetylmuramoyl-L-alanine. ATP + UDP-N-acetylmuramate + L-Alanine <=> ADP + Orthophosphate + UDP-N-acetylmuramoyl-L-alanine (R03193, EC 6.3.2.8). Catalysed by UDP-N-acetylmuramate--alanine ligase: ICJ04_02975.
* UDP-N-acetylmuramoyl-L-alanyl-gamma-D-glutamyl-L-lysine + D-Alanyl-D-alanine => UDPMurNAc(oyl-L-Ala-D-gamma-Glu-L-Lys-D-Ala-D-Ala). ATP + UDP-N-acetylmuramoyl-L-alanyl-gamma-D-glutamyl-L-lysine + D-Alanyl-D-alanine <=> ADP + Orthophosphate + UDPMurNAc(oyl-L-Ala-D-gamma-Glu-L-Lys-D-Ala-D-Ala) (R04573, EC 6.3.2.10). Catalysed by UDP-N-acetylmuramoyl-tripeptide--D-alanyl-D-alanine ligase: murF (ICJ04_02955).
* UDPMurNAc(oyl-L-Ala-D-gamma-Glu-L-Lys-D-Ala-D-Ala) + di-trans,poly-cis-Undecaprenyl phosphate => MurAc(oyl-L-Ala-D-gamma-Glu-L-Lys-D-Ala-D-Ala)-diphospho-undecaprenol. UDPMurNAc(oyl-L-Ala-D-gamma-Glu-L-Lys-D-Ala-D-Ala) + di-trans,poly-cis-Undecaprenyl phosphate <=> UMP + MurAc(oyl-L-Ala-D-gamma-Glu-L-Lys-D-Ala-D-Ala)-diphospho-undecaprenol (R05629, EC 2.7.8.13). Catalysed by phospho-N-acetylmuramoyl-pentapeptide-transferase: ICJ04_02960.
* MurAc(oyl-L-Ala-D-gamma-Glu-L-Lys-D-Ala-D-Ala)-diphospho-undecaprenol => Undecaprenyl-diphospho-N-acetylmuramoyl-(N-acetylglucosamine)-L-alanyl-gamma-D-glutamyl-L-lysyl-D-alanyl-D-alanine. MurAc(oyl-L-Ala-D-gamma-Glu-L-Lys-D-Ala-D-Ala)-diphospho-undecaprenol + UDP-N-acetyl-alpha-D-glucosamine <=> Undecaprenyl-diphospho-N-acetylmuramoyl-(N-acetylglucosamine)-L-alanyl-gamma-D-glutamyl-L-lysyl-D-alanyl-D-alanine + UDP (R05662, EC 2.4.1.227). Catalysed by UDP-N-acetylglucosamine--N-acetylmuramyl-(pentapeptide) pyrophosphoryl-undecaprenol N-acetylglucosamine transferase: murG (ICJ04_02970).
* UDP-N-acetylmuramoyl-L-alanyl-D-glutamate => UDP-N-acetylmuramoyl-L-alanyl-gamma-D-glutamyl-meso-2,6-diaminopimelate. ATP + UDP-N-acetylmuramoyl-L-alanyl-D-glutamate + meso-2,6-Diaminoheptanedioate <=> ADP + Orthophosphate + UDP-N-acetylmuramoyl-L-alanyl-gamma-D-glutamyl-meso-2,6-diaminopimelate (R02788, EC 6.3.2.13). Catalysed by UDP-N-acetylmuramoyl-L-alanyl-D-glutamate--2,6-diaminopimelate ligase: ICJ04_02950.
* UDP-N-acetylmuramoyl-L-alanyl-gamma-D-glutamyl-meso-2,6-diaminopimelate + D-Alanyl-D-alanine => UDP-N-acetylmuramoyl-L-alanyl-D-glutamyl-6-carboxy-L-lysyl-D-alanyl-D-alanine. ATP + UDP-N-acetylmuramoyl-L-alanyl-gamma-D-glutamyl-meso-2,6-diaminopimelate + D-Alanyl-D-alanine <=> ADP + Orthophosphate + UDP-N-acetylmuramoyl-L-alanyl-D-glutamyl-6-carboxy-L-lysyl-D-alanyl-D-alanine (R04617, EC 6.3.2.10). Catalysed by UDP-N-acetylmuramoyl-tripeptide--D-alanyl-D-alanine ligase: murF.
* UDP-N-acetylmuramoyl-L-alanyl-D-glutamyl-6-carboxy-L-lysyl-D-alanyl-D-alanine + di-trans,poly-cis-Undecaprenyl phosphate => Undecaprenyl-diphospho-N-acetylmuramoyl-L-alanyl-D-glutamyl-meso-2,6-diaminopimeloyl-D-alanyl-D-alanine. UDP-N-acetylmuramoyl-L-alanyl-D-glutamyl-6-carboxy-L-lysyl-D-alanyl-D-alanine + di-trans,poly-cis-Undecaprenyl phosphate <=> UMP + Undecaprenyl-diphospho-N-acetylmuramoyl-L-alanyl-D-glutamyl-meso-2,6-diaminopimeloyl-D-alanyl-D-alanine (R05630, EC 2.7.8.13). Catalysed by phospho-N-acetylmuramoyl-pentapeptide-transferase: ICJ04_02960.
* Undecaprenyl-diphospho-N-acetylmuramoyl-L-alanyl-D-glutamyl-meso-2,6-diaminopimeloyl-D-alanyl-D-alanine => Undecaprenyl-diphospho-N-acetylmuramoyl-(N-acetylglucosamine)-L-alanyl-D-glutamyl-meso-2,6-diaminopimeloyl-D-alanyl-D-alanine. Undecaprenyl-diphospho-N-acetylmuramoyl-L-alanyl-D-glutamyl-meso-2,6-diaminopimeloyl-D-alanyl-D-alanine + UDP-N-acetyl-alpha-D-glucosamine <=> Undecaprenyl-diphospho-N-acetylmuramoyl-(N-acetylglucosamine)-L-alanyl-D-glutamyl-meso-2,6-diaminopimeloyl-D-alanyl-D-alanine + UDP (R05032, EC 2.4.1.227). Catalysed by UDP-N-acetylglucosamine--N-acetylmuramyl-(pentapeptide) pyrophosphoryl-undecaprenol N-acetylglucosamine transferase: murG.
* UDP-N-acetylmuramoyl-L-alanine => UDP-N-acetyl-alpha-D-muramoyl-L-alanyl-L-glutamate. ATP + UDP-N-acetylmuramoyl-L-alanine + L-Glutamate <=> ADP + Orthophosphate + UDP-N-acetyl-alpha-D-muramoyl-L-alanyl-L-glutamate (R12272, EC 6.3.2.53). Catalysed by UDP-N-acetylmuramoyl-L-alanine---L-glutamate ligase: ICJ04_04940.
* UDP-N-acetyl-alpha-D-muramoyl-L-alanyl-L-glutamate => UDP-N-acetylmuramoyl-L-alanyl-D-glutamate. ATP + UDP-N-acetyl-alpha-D-muramoyl-L-alanyl-L-glutamate + H2O <=> AMP + Diphosphate + UDP-N-acetylmuramoyl-L-alanyl-D-glutamate (R12271, EC 5.1.1.23). Catalysed by UDP-N-acetyl-alpha-D-muramoyl-L-alanyl-L-glutamate epimerase: ICJ04_04935.
* UDP-N-acetyl-3-(1-carboxyvinyl)-D-glucosamine => UDP-N-acetylmuramate. UDP-N-acetylmuramate + NADP+ <=> UDP-N-acetyl-3-(1-carboxyvinyl)-D-glucosamine + NADPH + H+ (R03192, EC 1.3.1.98). Catalysed by UDP-N-acetylmuramate dehydrogenase: murB.
* D-Alanine <=> D-Alanyl-D-alanine. ATP + 2 D-Alanine <=> ADP + Orthophosphate + D-Alanyl-D-alanine (R01150, EC 6.3.2.4). Catalysed by D-alanine-D-alanine ligase: ICJ04_02980.
* trans,trans-Farnesyl diphosphate => di-trans,poly-cis-Undecaprenyl diphosphate. trans,trans-Farnesyl diphosphate + 8 Isopentenyl diphosphate <=> di-trans,poly-cis-Undecaprenyl diphosphate + 8 Diphosphate (R06447, EC 2.5.1.31). Catalysed by undecaprenyl diphosphate synthase: uppS (ICJ04_12600).
* di-trans,poly-cis-Undecaprenyl diphosphate => di-trans,poly-cis-Undecaprenyl phosphate. di-trans,poly-cis-Undecaprenyl diphosphate + H2O <=> di-trans,poly-cis-Undecaprenyl phosphate + Orthophosphate (R05627, EC 3.6.1.27). Catalysed by undecaprenyl-diphosphatase: ICJ04_00595; undecaprenyl-diphosphatase: ICJ04_14565.

## Other genes on the map
* ICJ04_02945: penicillin-binding protein 2 [K03587; EC 3.4.16.4]
* ftsW (ICJ04_02965): putative lipid II flippase FtsW [K03588; EC 2.4.99.28]
* mtgA (ICJ04_13165): monofunctional biosynthetic peptidoglycan transglycosylase [K03814; EC 2.4.99.28]
* mrcB (ICJ04_13360): penicillin-binding protein 1B [K05365; EC 2.4.99.28, 3.4.16.4]
* ICJ04_04235: penicillin-binding protein 1A [K05366; EC 2.4.99.28, 3.4.16.4]
* pbpC (ICJ04_12975): penicillin-binding protein 1C [K05367; EC 2.4.99.28]
* mrdA (ICJ04_03365): penicillin-binding protein 2 [K05515; EC 3.4.16.4]
* rodA (ICJ04_03370): rod shape-determining protein RodA [K05837; EC 2.4.99.28]
* ICJ04_03385: D-alanyl-D-alanine carboxypeptidase [K07258; EC 3.4.16.4]
* ICJ04_05225: D-alanyl-D-alanine carboxypeptidase family protein [K07260; EC 3.4.17.14]
